# Ascorbate and aldarate metabolism - Labrenzia sp. PHM005
KEGG pathway labp00053
Organism: Labrenzia sp. PHM005 (Prokaryotes > Bacteria > Alphaproteobacteria > Labrenzia)
Genes are placed on KEGG's reference pathway by orthology. The organism may not use every step.
Class: Metabolism > Carbohydrate metabolism

## UDP-GlcA/GalA biosynthesis, UDP-Glc => UDP-GlcA => UDP-GalA (module M00999, complete in this genome)
1) UDP-glucose => UDP-glucuronate. UDP-glucose + H2O + 2 NAD+ <=> UDP-glucuronate + 2 NADH + 2 H+ (R00286, EC 1.1.1.22). Catalysed by UDPglucose 6-dehydrogenase: FJ695_24525.
2) UDP-glucuronate <=> UDP-D-galacturonate (R01385, EC 5.1.3.6). Catalysed by UDP-glucuronate 4-epimerase: FJ695_03215.

## Further reactions
  beta-D-Glucuronoside => D-Glucuronate. H2O + beta-D-Glucuronoside <=> D-Glucuronate + Alcohol (R01478, EC 3.2.1.31). Catalysed by beta-glucuronidase: FJ695_02955.
  L-Galactose => L-Galactono-1,4-lactone. L-Galactose + NAD+ <=> L-Galactono-1,4-lactone + NADH + H+ (R07675, EC 1.1.1.122). Catalysed by D-threo-aldose 1-dehydrogenase: FJ695_10120.
  D-Glucuronolactone <=> D-Glucarate. D-Glucuronolactone + NAD+ + 2 H2O <=> D-Glucarate + NADH + H+ (R02957, EC 1.2.1.3). Catalysed by aldehyde dehydrogenase (NAD+): FJ695_03235, FJ695_08850, FJ695_16860, FJ695_25380, FJ695_25625.
  D-Glucarate <=> 5-Dehydro-4-deoxy-D-glucarate. D-Glucarate <=> 5-Dehydro-4-deoxy-D-glucarate + H2O (R02752, EC 4.2.1.40). Catalysed by glucarate dehydratase: FJ695_17305.
  2,5-Dioxopentanoate <=> 2-Oxoglutarate. 2,5-Dioxopentanoate + NADP+ + H2O <=> 2-Oxoglutarate + NADPH + H+ (R00264, EC 1.2.1.26, 1.2.1.3). Catalysed by aldehyde dehydrogenase (NAD+): FJ695_03235, FJ695_08850, FJ695_16860, FJ695_25380, FJ695_25625; 2,5-dioxopentanoate dehydrogenase: FJ695_10565, FJ695_15975, FJ695_16465.
  D-Glucarate <=> 2-Dehydro-3-deoxy-D-glucarate. D-Glucarate <=> 2-Dehydro-3-deoxy-D-glucarate + H2O (R08056, EC 4.2.1.40). Catalysed by glucarate dehydratase: FJ695_17305.
  3-Dehydro-L-gulonate => 3-Dehydro-L-gulonate 6-phosphate. 3-Dehydro-L-gulonate + ATP <=> 3-Dehydro-L-gulonate 6-phosphate + ADP (R07127, EC 2.7.1.53). Catalysed by L-xylulokinase: FJ695_10030.

## Modules complete in this genome
  UDP-GlcA/GalA biosynthesis, UDP-Glc => UDP-GlcA => UDP-GalA (M00999)
